One subsystem of Model Exported from COBRA Toolbox (hongzhonglu/yeast_GEM_multi_omics_analysis), a genome-scale metabolic model of Saccharomyces cerevisiae S288C: 8 reactions and 4 genes.

- 2 hydrogen peroxide -> 2 H2O + oxygen in the cytoplasm. catalase, encoded by CTT1 [YGR088W]. KEGG ID curated (PR #220)
- formate + NAD -> CO2 + NADH in the cytoplasm. formate dehydrogenase, encoded by FDH1 [YOR388C].
- ATP + CoA + Oxalate <-> AMP + diphosphate + Oxalyl-CoA in the cytoplasm. oxalate:CoA ligase (AMP-forming), encoded by PCS60 [YBR222C]. added after new annotation (PR #142)
- H2O + 2-phosphoglycolate -> phosphate + glycolate in the cytoplasm. 2-phosphoglycolate phosphohydrolase, no gene assigned.
- NAD + glycolate <-> glyoxylate + H+ + NADH in the cytoplasm. Glycolate:NAD+ oxidoreductase, encoded by GOR1 [YNL274C]. added after new annotation (PR #142)
- 3-oxalomalate(3-) <-> glyoxylate + oxaloacetate in the cytoplasm. 3-oxalomalate glyoxylate-lyase (oxaloacetate-forming), no gene assigned.
- CoA + H+ + 2-hydroxyglutarate <-> glyoxylate + H2O + propionyl-CoA in the cytoplasm. seed:rxn00681, no gene assigned. metabolites observed in metabolomics data (PR #156) | model.S(400,3932) curated (PR #222) | model.S(601,3932) curated (PR #222) | model.S(610,3932) curated (PR #222)
- glyoxylate + H2O + propionyl-CoA -> CoA + H+ + (2R,3S)-3-methylmalate in the cytoplasm. malate/beta-methylmalate synthase, no gene assigned. metabolites observed in metabolomics data (PR #156)

Genes: CTT1, FDH1, PCS60, GOR1

Subsystem: Glyoxylate and dicarboxylate metabolism